# Cardiolipin Biosynthesis CL(18:1(9Z)/20:2(11Z,14Z)/18:4(6Z,9Z,12Z,15Z)/14:0) (SMP0215225, PW216918)

Organism: Homo sapiens
Category: Metabolite Pathway / Metabolic

## Summary
Cardiolipin (CL) is an important component of the inner mitochondrial membrane where it constitutes about 20% of the total lipid composition. It is essential for the optimal function of numerous enzymes that are involved in mitochondrial energy metabolism (Wikipedia). Cardiolipin biosynthesis occurs mainly in the mitochondria, but there also exists an alternative synthesis route for CDP-diacylglycerol that takes place in the endoplasmic reticulum. This second route may supplement this pathway. All membrane-localized enzymes are coloured dark green in the image. First, dihydroxyacetone phosphate (or glycerone phosphate) from glycolysis is used by the cytosolic enzyme glycerol-3-phosphate dehydrogenase [NAD(+)] to synthesize sn-glycerol 3-phosphate. Second, the mitochondrial outer membrane enzyme glycerol-3-phosphate acyltransferase esterifies an acyl-group to the sn-1 position of sn-glycerol 3-phosphate to form 1-acyl-sn-glycerol 3-phosphate (lysophosphatidic acid or LPA). Third, the enzyme 1-acyl-sn-glycerol-3-phosphate acyltransferase converts LPA into phosphatidic acid (PA or 1,2-diacyl-sn-glycerol 3-phosphate) by esterifying an acyl-group to the sn-2 position of the glycerol backbone. PA is then transferred to the inner mitochondrial membrane to continue cardiolipin synthesis. Fourth, magnesium-dependent phosphatidate cytidylyltransferase catalyzes the conversion of PA into CDP-diacylglycerol. Fifth, CDP-diacylglycerol--glycerol-3-phosphate 3-phosphatidyltransferase synthesizes phosphatidylglycerophosphate (PGP). Sixth, phosphatidylglycerophosphatase and protein-tyrosine phosphatase dephosphorylates PGP to form phosphatidylglycerol (PG). Last, cardiolipin synthase catalyzes the synthesis of cardiolipin by transferring a phosphatidyl group from a second CDP-diacylglycerol to PG. It requires a divalent metal cation cofactor.

## Proteins
Glycerol-3-phosphate dehydrogenase [NAD(+)], cytoplasmic (GPD1, P21695); 1-Acyl-sn-glycerol-3-phosphate acyltransferase epsilon (AGPAT5, Q9NUQ2); Phosphatidate cytidylyltransferase 2 (CDS2, O95674); CDP-diacylglycerol--glycerol-3-phosphate 3-phosphatidyltransferase, mitochondrial (PGS1, Q32NB8); Phosphatidylglycerophosphatase and protein-tyrosine phosphatase 1 (PTPMT1, Q8WUK0); Cardiolipin synthase (CRLS1, Q9UJA2); Glycerol-3-phosphate acyltransferase

## Genes in the diagram
GPAM

## Metabolites
Coenzyme A; Cytidine monophosphate; Cytidine triphosphate; Dihydroxyacetone phosphate; Eicosadienoyl-CoA; Glycerol 3-phosphate; Hydrogen Ion; LysoPA(18:1(9Z)/0:0); NAD; NADH; Oleoyl-CoA; PA(18:1(9Z)/20:2(11Z,14Z)); PG(16:0/16:0); Phosphate; Pyrophosphate; Water

## Reactions among these elements
1. Dihydroxyacetone phosphate + NADH => Glycerol 3-phosphate + NAD; catalysed by Glycerol-3-phosphate dehydrogenase [NAD(+)], cytoplasmic (GPD1)
2. Oleoyl-CoA + Glycerol 3-phosphate => Coenzyme A + LysoPA(18:1(9Z)/0:0); catalysed by Glycerol-3-phosphate acyltransferase (GPAM), glycerol-3-phosphate acyltransferase
3. LysoPA(18:1(9Z)/0:0) + Eicosadienoyl-CoA => Coenzyme A + PA(18:1(9Z)/20:2(11Z,14Z)); catalysed by 1-Acyl-sn-glycerol-3-phosphate acyltransferase epsilon

## References
PMID 16678169, PMID 21173190, PMID 22409430, PMID 16460752, PMID 24549054, PMID 7772607, PMID 14702039, PMID 17974005